Nitrogen metabolism in an organism or community that the file does not name
Subsystem of new_model_v2 (LewisLabUCSD/celegans_reconciliation), a genome-scale metabolic model of an organism or community that the file does not name. It holds 3 reactions and 8 genes.

1. carbonate hydro-lyase (carbon-dioxide-forming) (RC10092)
   H2O + CO2 ⇌ H+ + Bicarbonate  (cytosol)
   Genes: ((T13C5.5 or Y116A8C.28) or R01E6.3 or (K05G3.3 or R173.1 or T28F2.3)) or (F54D8.4 or D1022.8)

2. carbonate hydro-lyase (carbon-dioxide-forming) (RM10092)
   CO2 + H2O ⇌ H+ + Bicarbonate  (mitochondrion)
   Genes: T13C5.5 or R01E6.3

3. carbonate hydro-lyase (carbon-dioxide-forming) (RE10092)
   CO2 + H2O ⇌ H+ + Bicarbonate  (extracellular space)
   Genes: R173.1